Aminobenzoate degradation in Enterococcus faecalis V583
Subsystem of 226185.9 (emmamglass/PATHGENN), a genome-scale metabolic model of Enterococcus faecalis V583. It holds 5 reactions and 10 genes.
The model file names no subsystems; reactions are grouped by the subsystem or pathway that their identifiers have in BiGG, VMH, KEGG or MetaCyc, so a group may be only a fragment of its pathway.
Gene identifiers with a prefix, such as spm:spyM18_2055, appear to be sequence matches in KEGG and can belong to other species.

1. Acylamide aminohydrolase (rxn03869_c), EC 3.5.1.4
   Benzamide + H2O → Benzoate + NH3  (cytosol)
   Genes: spm:spyM18_2055 or efa:EF2983 or efa:EF0737 or lagg:B0E33_10030 or vei:Veis_0353

2. 4-Nitrophenylphosphatase (rxn27618_c), EC 3.1.3.1, 3.1.3.2, 3.1.3.41
   4-Nitrophenyl phosphate + H2O ⇌ PNP + Phosphate  (cytosol)
   Genes: efa:EF1188

3. rxn07541 (rxn07541_c), EC 1.7.1.-
   o-Nitrobenzoate + 2 NADPH + 2 H+ ⇌ o-Hydroxylaminobenzoate + H2O + 2 NADP  (cytosol)
   Genes: ag:BAF56676

4. vanillin:NAD oxidoreductase (rxn03969_c), EC 1.2.1.67
   Vanillin + H2O + NAD ⇌ Vanillate + NADH + 2 H+  (cytosol)
   Genes: pstg:E8M01_18255 or phr:C6569_00880

5. Benzoyl phosphate phosphohydrolase (rxn01034_c), EC 3.6.1.7
   Benzoyl phosphate + H2O → Phosphate + H+ + Benzoate  (cytosol)
   Genes: efa:EF2401